Histidine metabolism in an organism or community that the file does not name
Subsystem of bin76.mdl (vicru93/Community-scale-metabolic-modelling-in-AD), a genome-scale metabolic model of an organism or community that the file does not name. It holds 12 reactions and 16 genes.
The model file names no subsystems; reactions are grouped by the subsystem or pathway that their identifiers have in BiGG, VMH, KEGG or MetaCyc, so a group may be only a fragment of its pathway.

- 2-Oxoglutarate + L-histidinol-phosphate ⇌ L-Glutamate + imidazole acetol-phosphate in the cytosol. 5-Amino-2-oxopentanoate:2-oxoglutarate aminotransferase (EC 2.6.1.9), encoded by bin76.fa_assembly.RAST.CDS.933 and bin76.fa_assembly.RAST.CDS.933_mRNA.
- L-Glutamate + 5-Formiminotetrahydrofolate ⇌ Tetrahydrofolate + N-Formimino-L-glutamate in the cytosol. 5-Formiminotetrahydrofolate:L-glutamate N-formiminotransferase (EC 2.1.2.5), encoded by bin76.fa_assembly.RAST.CDS.1399 or bin76.fa_assembly.RAST.CDS.1399.
- ATP + PRPP → PPi + H+ + Phosphoribosyl-ATP in the cytosol. 1-(5-phospho-D-ribosyl)-ATP:diphosphate phospho-alpha-D-ribosyl-transferase (EC 2.4.2.17), encoded by bin76.fa_assembly.RAST.CDS.931.
- H2O + Phosphoribosyl-ATP → PPi + 2 H+ + Phosphoribosyl-AMP in the cytosol. Phosphoribosyl-ATP pyrophosphohydrolase (EC 3.6.1.31), no gene assigned.
- Phosphoribosyl-AMP + H2O → phosphoribosylformiminoaicar-phosphate in the cytosol. 1-(5-phospho-D-ribosyl)-AMP 1,6-hydrolase (EC 3.5.4.19), no gene assigned.
- H+ + phosphoribosylformiminoaicar-phosphate ⇌ phosphoribulosylformimino-AICAR-phosphate in the cytosol. N-(5'-Phospho-D-ribosylformimino)-5-amino-1- (5''-phospho-D-ribosyl)-4-imidazolecarboxamide ketol-isomerase (EC 5.3.1.16), encoded by bin76.fa_assembly.RAST.CDS.1228_mRNA and bin76.fa_assembly.RAST.CDS.1228.
- L-Glutamine + phosphoribulosylformimino-AICAR-phosphate → L-Glutamate + 2 H+ + D-erythro-imidazol-glycerol-phosphate + AICAR in the cytosol. Imidazole-glycerol-3-phosphate synthase (EC 4.1.3.-, 2.4.2.-, 4.3.2.10), encoded by bin76.fa_assembly.RAST.CDS.1227_mRNA and bin76.fa_assembly.RAST.CDS.1229 and bin76.fa_assembly.RAST.CDS.1227 and bin76.fa_assembly.RAST.CDS.1229_mRNA.
- D-erythro-imidazol-glycerol-phosphate → H2O + imidazole acetol-phosphate in the cytosol. D-erythro-1-(Imidazol-4-yl)glycerol 3-phosphate hydro-lyase (EC 4.2.1.19), encoded by bin76.fa_assembly.RAST.CDS.934 and bin76.fa_assembly.RAST.CDS.1226.
- H2O + L-histidinol-phosphate → Phosphate + L-Histidinol in the cytosol. L-Histidinol-phosphate phosphohydrolase (EC 3.1.3.15), encoded by bin76.fa_assembly.RAST.CDS.934 and bin76.fa_assembly.RAST.CDS.1226.
- NAD + L-Histidinol ⇌ NADH + H+ + L-Histidinal in the cytosol. L-Histidinol:NAD+ oxidoreductase (EC 1.1.1.23), encoded by bin76.fa_assembly.RAST.CDS.932 and bin76.fa_assembly.RAST.CDS.932_mRNA.
- H2O + NAD + L-Histidinal → NADH + 2 H+ + L-Histidine in the cytosol. L-Histidinal:NAD+ oxidoreductase (EC 1.1.1.23), encoded by bin76.fa_assembly.RAST.CDS.932 and bin76.fa_assembly.RAST.CDS.932_mRNA.
- H+ + 4-Imidazolone-5-propanoate ⇌ H2O + Urocanate in the cytosol. 4,5-Dihydro-4-oxo-5-imidazolepropanoate hydro-lyase (EC 4.2.1.49), encoded by bin76.fa_assembly.RAST.CDS.1398 and bin76.fa_assembly.RAST.CDS.1398_mRNA.